Path2Models BMID000000141353: Reactions with no subsystem (part 3 of 6)
Organism: Saccharomyces cerevisiae (strain ATCC 204508 / S288c)
789 reactions and 813 genes.

318. MNXR22552_i, EC 1.1.1.-
   NADH(2-) + CO(2) + D-ribulose 5-phosphate(2-) ⇌ 6-phosphonatooxy-D-gluconate + NAD(+)  (intracellular)

319. MNXR22689_i, EC 1.1.1.1
   H(+) + NADH(2-) + 3-indoleglycolaldehyde ⇌ NAD(+) + indole-3-glycol  (intracellular)

320. RXN3O-4120
   a [protein] acetyl-L-lysine: + NAD(+) + H2O ⇌ nicotinamide + acetyl-ADP-ribose: C17H23N5O15P2 + a [protein]-L-lysine + H(+)  (intracellular)
   Genes: MetaCyc_MONOMER3O_4152

321. MNXR62977_i
   an [eIF5A-precursor]-lysine + a [protein]-N-(4-aminobutylidene)-lysine ⇌ a [protein]-L-lysine + an [eIF5A-precursor]-N-(4-aminobutylidene)-lysine  (intracellular)
   Genes: MetaCyc_YHR068W_MONOMER

322. MNXR62976_i
   H(+) + propane-1,3-diamine + a [protein]-N-(4-aminobutylidene)-lysine ⇌ N-[(E)-4-ammoniobutylidene]propane-1,3-diaminium + a [protein]-L-lysine  (intracellular)
   Genes: MetaCyc_YHR068W_MONOMER

323. spermidine:NAD+ oxidoreductase, EC 2.5.1.46
   H(+) + NADH(2-) + N-[(E)-4-ammoniobutylidene]propane-1,3-diaminium ⇌ spermidine(3+) + NAD(+)  (intracellular)
   Genes: MetaCyc_YHR068W_MONOMER

324. L-iditol:NAD+ 2-oxidoreductase, EC 1.1.1.14
   H(+) + NADH(2-) + L-sorbopyranose ⇌ L-iditol + NAD(+)  (intracellular)
   Genes: MetaCyc_G3O_29621_MONOMER or MetaCyc_YJR159W_MONOMER

325. MNXR20169_i, EC 1.1.1.-
   H(+) + NADH(2-) + 3-hydroxybenzaldehyde ⇌ 3-hydroxybenzyl alcohol + NAD(+)  (intracellular)
   Genes: MetaCyc_YOL165C_MONOMER or MetaCyc_YNL331C_MONOMER or MetaCyc_YJR155W_MONOMER or MetaCyc_YFL056C_MONOMER or MetaCyc_YDL243C_MONOMER or MetaCyc_YCR107W_MONOMER

326. fluoroacetaldehyde:NAD+ oxidoreductase, EC 1.2.1.69
   H2O + fluoroacetaldehyde + NAD(+) ⇌ 2 H(+) + NADH(2-) + fluoroacetate  (intracellular)

327. MNXR22348_i
   NADH(2-) + H2O ⇌ (6S)-6beta-hydroxy-1,4,5,6-tetrahydronicotinamide adenine dinucleotide  (intracellular)

328. MNXR62610_i, EC 1.1.1.35
   H(+) + NADH(2-) + 3-oxodecanoyl-CoA ⇌ (S)-3-hydroxydecanoyl-CoA + NAD(+)  (intracellular)

329. MNXR22345_i, EC 1.1.1.35
   H(+) + NADH(2-) + 3-[(3aS,4S,5R,7aS)-5-hydroxy-7a-methyl-1-oxo-octahydro-1H-inden-4-yl]-3-oxopropanoyl-CoA ⇌ NAD(+) + 3-[(3aS,4S,5R,7aS)-5-hydroxy-7a-methyl-1-oxo-octahydro-1H-inden-4-yl]-3-hydroxypropanoyl-CoA  (intracellular)
   Genes: MetaCyc_YKR009C_MONOMER

330. succinate:NAD+ oxidoreductase, EC 1.3.1.6
   H(+) + NADH(2-) + fumarate(2-) ⇌ succinate(2-) + NAD(+)  (intracellular)
   Genes: MetaCyc_G3O_30165_MONOMER or MetaCyc_YJR051W_MONOMER

331. [eIF5A-precursor]-deoxyhypusine:NAD+ oxidoreductase, EC 2.5.1.46
   H(+) + NADH(2-) + an [eIF5A-precursor]-N-(4-aminobutylidene)-lysine ⇌ an [eIF5A-precursor]-deoxyhypusine + NAD(+)  (intracellular)
   Genes: MetaCyc_YHR068W_MONOMER

332. MNXR19533_i, EC 2.5.1.46
   H(+) + an [eIF5A-precursor]-deoxyhypusine + propane-1,3-diamine ⇌ spermidine(3+) + an [eIF5A-precursor]-lysine  (intracellular)
   Genes: MetaCyc_YHR068W_MONOMER

333. MNXR22324_i, EC 1.1.1.35
   H(+) + NADH(2-) + 3,22-dioxochol-4-en-24-oyl-CoA ⇌ NAD(+) + 22-hydroxy-3-oxochol-4-en-24-oyl-CoA  (intracellular)
   Genes: MetaCyc_YKR009C_MONOMER

334. MNXR24110_i, EC 1.8.1.4
   H(+) + NADH(2-) + a [pyruvate dehydrogenase E2 protein] N6-lipoyl-L-lysine ⇌ a [pyruvate dehydrogenase E2 protein] N6-dihydrolipoyl-L-lysine + NAD(+)  (intracellular)
   Genes: MetaCyc_YFL018C_MONOMER

335. MNXR24111_i, EC 2.3.1.12
   CoA + a [pyruvate dehydrogenase E2 protein] N6-S-acetyldihydrolipoyl-L-lysine ⇌ a [pyruvate dehydrogenase E2 protein] N6-dihydrolipoyl-L-lysine + acetyl-CoA(4-)  (intracellular)
   Genes: MetaCyc_YNL071W_MONOMER

336. MNXR21332_i, EC 2.3.1.16
   CoA + 4-hydroxybenzoyl-acetyl-CoA ⇌ acetyl-CoA(4-) + 4-hydroxybenzoyl-CoA(4-)  (intracellular)
   Genes: MetaCyc_YIL160C_MONOMER

337. MNXR22089_i, EC 2.3.1.84
   CoA + butyl acetate ⇌ acetyl-CoA(4-) + butan-1-ol  (intracellular)
   Genes: MetaCyc_YOR377W_MONOMER or MetaCyc_YBR177C_MONOMER or MetaCyc_YGR177C_MONOMER

338. MNXR29923_i, EC 2.3.1.84
   CoA + phenethyl acetate ⇌ acetyl-CoA(4-) + 2-phenylethanol  (intracellular)
   Genes: MetaCyc_YOR377W_MONOMER or MetaCyc_YGR177C_MONOMER

339. MNXR61850_i, EC 2.8.3.-
   acetoacetate + acetyl-CoA(4-) ⇌ acetate + acetoacetyl-CoA  (intracellular)
   Genes: MetaCyc_G3O_29542_MONOMER

340. MNXR61623_i, EC 2.8.3.9
   acetoacetate + butanoyl-CoA ⇌ butyrate + acetoacetyl-CoA  (intracellular)
   Genes: MetaCyc_G3O_29542_MONOMER

341. MNXR61851_i, EC 2.3.1.9
   CoA + acetoacetyl-CoA ⇌ 2 acetyl-CoA(4-)  (intracellular)
   Genes: MetaCyc_YPL028W_MONOMER

342. MNXR62719_i, EC 2.3.1.84
   acetyl-CoA(4-) + 4-hydroxycinnamyl alcohol ⇌ coumaryl acetate + CoA  (intracellular)
   Genes: MetaCyc_YOR377W_MONOMER or MetaCyc_YGR177C_MONOMER

343. MNXR63113_i, EC 2.3.1.16
   CoA + 3-oxodecanoyl-CoA ⇌ acetyl-CoA(4-) + octanoyl-CoA(4-)  (intracellular)

344. MNXR62627_i, EC 2.3.1.16
   CoA + 3-oxohexanoyl-CoA ⇌ acetyl-CoA(4-) + butanoyl-CoA  (intracellular)

345. MNXR1304_i, EC 2.3.1.7
   (R)-carnitine + acetyl-CoA(4-) ⇌ O-acetylcarnitine + CoA  (intracellular)
   Genes: MetaCyc_YML042W_MONOMER or MetaCyc_YER024W_MONOMER or MetaCyc_YAR035W_MONOMER

346. MNXR55828_i, EC 2.3.1.12
   (R)-dihydrolipoamide + acetyl-CoA(4-) ⇌ CoA + S-acetyldihydrolipoamide  (intracellular)
   Genes: MetaCyc_YNL071W_MONOMER

347. MNXR22325_i, EC 2.3.1.16
   CoA + 3,22-dioxochol-4-en-24-oyl-CoA ⇌ acetyl-CoA(4-) + 3-oxo-23,24-bisnorchol-4-en-22-oyl-CoA  (intracellular)
   Genes: MetaCyc_YIL160C_MONOMER

348. MNXR63950_i, EC 2.3.1.16, 2.3.1.n11
   CoA + 3-oxo-5,6-dehydrosuberyl-CoA ⇌ acetyl-CoA(4-) + 2,3-dehydroadipyl-CoA  (intracellular)
   Genes: MetaCyc_YIL160C_MONOMER

349. MNXR23733_i, EC 2.3.1.84
   CoA + coniferyl acetate ⇌ acetyl-CoA(4-) + coniferol  (intracellular)
   Genes: MetaCyc_YOR377W_MONOMER or MetaCyc_YGR177C_MONOMER

350. MNXR61853_i, EC 2.3.1.169
   CoA + a [methyl-Co(III) corrinoid Fe-S protein] + carbon monoxide ⇌ acetyl-CoA(4-) + a [Co(I) corrinoid Fe-S protein]  (intracellular)
   Genes: MetaCyc_YLR153C_MONOMER or MetaCyc_YAL054C_MONOMER

351. MNXR20546_i, EC 2.1.1.258
   5-methyltetrahydrofolate(2-) + a [Co(I) corrinoid Fe-S protein] ⇌ (6S)-5,6,7,8-tetrahydrofolate + a [methyl-Co(III) corrinoid Fe-S protein]  (intracellular)
   Genes: MetaCyc_YCL054W_MONOMER

352. MNXR62026_i, EC 2.1.2.9
   (6S)-5,6,7,8-tetrahydrofolate + N-formylmethionyl-tRNA(fMet) ⇌ 10-formyltetrahydrofolate(2-) + L-methionyl-tRNA(fMet)  (intracellular)
   Genes: MetaCyc_G3O_28918_MONOMER

353. R09093
   (6R)-5,10-methylenetetrahydrofolate + H2O ⇌ formaldehyde + (6S)-5,6,7,8-tetrahydrofolate  (intracellular)

354. methanol:hydrogen-peroxide oxidoreductase, EC 1.11.1.21, 1.11.1.6, 1.11.1.7
   2 H2O + formaldehyde ⇌ methanol + hydrogen peroxide  (intracellular)
   Genes: CTA1 [YDR256C] or CTT1 [YGR088W]

355. MNXR62022_i, EC 3.1.1.61
   methanol + peptidyl-glutamate ⇌ a protein-L-glutamate--O5-methyl-ester + H2O  (intracellular)
   Genes: MetaCyc_YHR075C_MONOMER

356. MNXR20390_i, EC 2.1.2.10
   a [glycine-cleavage complex H protein] N6-aminomethyldihydrolipoyl-L-lysine + (6S)-5,6,7,8-tetrahydrofolate ⇌ a [glycine-cleavage complex H protein] N6-dihydrolipoyl-L-lysine + NH4(+) + (6R)-5,10-methylenetetrahydrofolate  (intracellular)
   Genes: MetaCyc_YDR019C_MONOMER

357. MNXR23378_i, EC 1.8.1.4
   H(+) + NADH(2-) + a [glycine-cleavage complex H protein] N6-lipoyl-L-lysine ⇌ a [glycine-cleavage complex H protein] N6-dihydrolipoyl-L-lysine + NAD(+)  (intracellular)
   Genes: MetaCyc_YFL018C_MONOMER

358. MNXR22918_i, EC 1.8.1.4
   H(+) + NADH(2-) + an [apo BCAA dehydrogenase E2 protein] N6-lipoyl-L-lysine ⇌ an [apo BCAA dehydrogenase E2 protein] N6-dihydrolipoyl-L-lysine + NAD(+)  (intracellular)
   Genes: MetaCyc_YFL018C_MONOMER

359. MNXR21300_i, EC 1.6.2.2
   NADH(2-) + 2 a ferrihemoglobin ⇌ 2 a ferrohemoglobin + NAD(+)  (intracellular)
   Genes: MetaCyc_YKL150W_MONOMER

360. MNXR61473_i, EC 1.8.1.4
   H(+) + NADH(2-) + a [lipoyl-carrier protein] N6-lipoyl-L-lysine ⇌ a [lipoyl-carrier protein] N6-dihydrolipoyl-L-lysine + NAD(+)  (intracellular)
   Genes: MetaCyc_YFL018C_MONOMER

361. MNXR22917_i, EC 1.8.1.4
   H(+) + NADH(2-) + a [2-oxoglutarate dehydrogenase E2 protein] N6-lipoyl-L-lysine ⇌ a [2-oxoglutarate dehydrogenase E2 protein] N6-dihydrolipoyl-L-lysine + NAD(+)  (intracellular)
   Genes: MetaCyc_YFL018C_MONOMER

362. MNXR20330_i, EC 1.3.1.9
   H(+) + NADH(2-) + a trans-2-enoyl-[acyl-carrier protein] ⇌ a 2,3,4-saturated fatty acyl-[acp] + NAD(+)  (intracellular)

363. MNXR63931_i, EC 2.3.1.51
   a 1,2-diacylglycerol-3-phosphate + holo-[acyl-carrier protein] ⇌ 1-acyl-sn-glycerol 3-phosphate + a 2,3,4-saturated fatty acyl-[acp]  (intracellular)

364. RXN3O-1070
   1-acylglycerone 3-phosphate + NADPH + H(+) ⇌ 1-acyl-sn-glycerol 3-phosphate + NADP(+)  (intracellular)
   Genes: MetaCyc_YIL124W_MONOMER

365. acyl-ACP:1-acyl-sn-glycerol-3-phosphate 2-O-acyltransferase, EC 2.3.1.51
   a 1,2-diacylglycerol-3-phosphate + holo-[acyl-carrier protein] ⇌ 1-acyl-sn-glycerol 3-phosphate + acyl-[acyl-carrier protein]  (intracellular)
   Genes: MetaCyc_YDL052C_MONOMER

366. NADPH2:quinone oxidoreductase, EC 1.6.5.5
   a quinone + NADPH ⇌ NADP(+) + semiquinone  (intracellular)
   Genes: MetaCyc_YBR046C_MONOMER

367. RXN66-482
   phytenoyl-CoA: C41H68N7O17P3S + NADPH + H(+) ⇌ phytanoyl-CoA(4-) + NADP(+)  (intracellular)
   Genes: MetaCyc_G3O_29445_MONOMER or MetaCyc_G3O_29006_MONOMER

368. MNXR2525_i, EC 1.1.1.21
   H(+) + beta-D-galactose + NADPH ⇌ galactitol + NADP(+)  (intracellular)
   Genes: MetaCyc_YHR104W_MONOMER

369. MNXR62915_i, EC 1.3.1.93
   H(+) + NADPH + trans-lignocer-2-enoyl-CoA ⇌ tetracosanoyl-CoA + NADP(+)  (intracellular)

370. MNXR20300_i, EC 1.3.1.34
   H(+) + trans-Δ2, cis-Δ4-decadienoyl-CoA + NADPH ⇌ NADP(+) + trans-dec-2-enoyl-CoA  (intracellular)
   Genes: MetaCyc_YNL202W_MONOMER

371. MNXR63372_i, EC 1.1.1.330
   H(+) + NADPH + a very-long-chain oxoacyl-CoA ⇌ NADP(+) + a very-long-chain (3R)-3-hydroxyacyl-CoA  (intracellular)
   Genes: MetaCyc_MONOMER3O_79

372. MNXR62463_i, EC 4.2.1.134
   H2O + a very-long-chain trans-2,3-dehydroacyl-CoA ⇌ a very-long-chain (3R)-3-hydroxyacyl-CoA  (intracellular)

373. MNXR62581_i, EC 1.6.5.2
   H(+) + plastoquinone-9 + NADPH ⇌ plastoquinol-9 + NADP(+)  (intracellular)

374. MNXR62989_i, EC 1.1.1.100
   H(+) + NADPH + 3-oxo-docosapentaenoyl-CoA ⇌ NADP(+) + 3-hydroxy-docosapentaenoyl-CoA  (intracellular)
   Genes: MetaCyc_YKL055C_MONOMER

375. S-(hydroxymethyl)glutathione:NADP+ oxidoreductase, EC 1.1.1.284
   H(+) + NADPH + S-formylglutathionate(1-) ⇌ S-(hydroxymethyl)glutathione(1-) + NADP(+)  (intracellular)
   Genes: MetaCyc_YDL168W_MONOMER

376. MNXR63374_i, EC 1.3.1.93
   H(+) + NADPH + a very-long-chain trans-2,3-dehydroacyl-CoA ⇌ NADP(+) + a very-long-chain 2,3,4-saturated fatty acyl CoA  (intracellular)
   Genes: MetaCyc_MONOMER3O_101

377. MNXR55299_i, EC 1.1.1.302
   H(+) + NADPH + 2,5-diamino-4-hydroxy-6-(5-phosphonatoribosylamino)pyrimidine(3-) ⇌ NADP(+) + 2,5-diamino-6-(5-phospho-D-ribitylamino)pyrimidin-4(3H)-one  (intracellular)
   Genes: MetaCyc_MONOMER3O_27

378. MNXR55300_i, EC 3.5.4.-
   H(+) + H2O + 2,5-diamino-6-(5-phospho-D-ribitylamino)pyrimidin-4(3H)-one ⇌ 5-amino-6-(5-phospho-D-ribitylamino)uracil + NH4(+)  (intracellular)
   Genes: MetaCyc_YOL066C_MONOMER

379. threo-3-hydroxy-L-aspartate ammonia-lyase, EC 4.3.1.16
   NH4(+) + oxaloacetate ⇌ (3S)-3-hydroxy-L-aspartate(1-)  (intracellular)
   Genes: MetaCyc_YKL218C_MONOMER

380. MNXR37222_i, EC 2.5.1.61
   4 H(+) + H2O + 4 porphobilinogen(1-) ⇌ 4 H(+) + 4 NH4(+) + hydroxymethylbilane  (intracellular)
   Genes: MetaCyc_YDL205C_MONOMER

381. MNXR32575_i, EC 4.2.1.75
   H2O + uroporphyrinogen III(8-) ⇌ hydroxymethylbilane  (intracellular)
   Genes: MetaCyc_YOR278W_MONOMER

382. MNXR64080_i, EC 1.1.1.100
   H(+) + a cis-delta5-3-oxo-C24:1-[acp] + NADPH ⇌ a cis-delta5-3-hydroxyC24:1-[acp] + NADP(+)  (intracellular)

383. MNXR21510_i, EC 1.1.1.100
   H(+) + a 3-oxo-pimelyl-[acp] methyl ester + NADPH ⇌ a 3R-hydroxypimelyl-[acp] methyl ester + NADP(+)  (intracellular)

384. MNXR23862_i, EC 1.3.1.39
   H(+) + NADPH + a crotonyl-[acp] ⇌ NADP(+) + a butyryl-[acp]  (intracellular)
   Genes: MetaCyc_YKL182W_MONOMER

385. MNXR63792_i, EC 2.3.1.41
   H(+) + a butyryl-[acp] + malonyl-CoA ⇌ CoA + CO(2) + a 3-oxo-hexanoyl-[acp]  (intracellular)
   Genes: MetaCyc_YER061C_MONOMER

386. MNXR23864_i, EC 1.1.1.100
   H(+) + NADPH + a 3-oxo-hexanoyl-[acp] ⇌ an (R)-3-hydroxyhexanoyl-[acp] + NADP(+)  (intracellular)

387. MNXR23865_i, EC 4.2.1.59
   H2O + a trans hex-2-enoyl-[acp] ⇌ an (R)-3-hydroxyhexanoyl-[acp]  (intracellular)
   Genes: MetaCyc_YKL182W_MONOMER

388. MNXR23878_i, EC 1.1.1.100
   H(+) + NADPH + a 3-oxo-myristoyl-[acp] ⇌ NADP(+) + an (3R)-3-hydroxymyristoyl-[acp]  (intracellular)

389. MNXR23879_i, EC 4.2.1.59
   H2O + a trans tetradec-2-enoyl-[acp] ⇌ an (3R)-3-hydroxymyristoyl-[acp]  (intracellular)
   Genes: MetaCyc_YKL182W_MONOMER

390. MNXR64021_i, EC 1.1.1.100
   H(+) + a cis-delta11-3-oxo-C30:1-[acp] + NADPH ⇌ a cis-delta11-3-hydroxyC30:1-[acp] + NADP(+)  (intracellular)

391. MNXR64086_i, EC 1.1.1.100
   H(+) + a cis-delta17-3-oxo-C36:1-[acp] + NADPH ⇌ a cis-delta17-3-hydroxyC36:1-[acp] + NADP(+)  (intracellular)

392. MNXR20356_i, EC 1.18.1.2
   H(+) + an oxidized flavodoxin + NADPH ⇌ a reduced flavodoxin + NADP(+)  (intracellular)
   Genes: MetaCyc_YDR376W_MONOMER

393. MNXR24363_i
   H2O + dCTP(3-) + an oxidized flavodoxin ⇌ a reduced flavodoxin + CTP(3-)  (intracellular)

394. MNXR24365_i
   H2O + dATP + an oxidized flavodoxin ⇌ ATP + a reduced flavodoxin  (intracellular)

395. MNXR24364_i
   H2O + an oxidized flavodoxin + dUTP(3-) ⇌ UTP (3-) + a reduced flavodoxin  (intracellular)

396. MNXR14429_i, EC 3.1.3.2, 3.6.1.29, 3.6.1.5
   H(+) + 2 H(+) + UMP(2-) + 2 phosphate ⇌ UTP (3-) + 2 H2O  (intracellular)
   Genes: MetaCyc_G3O_30192_MONOMER

397. MNXR9881_i, EC 3.6.1.5
   2 H2O + CTP(3-) ⇌ H(+) + 2 H(+) + CMP + 2 phosphate  (intracellular)
   Genes: MetaCyc_G3O_30192_MONOMER

398. MNXR63932_i, EC 2.7.7.41
   H(+) + a 1,2-diacylglycerol-3-phosphate + CTP(3-) ⇌ diphosphate(3-) + a CDP-2,3,4-saturated-diacylglycerol  (intracellular)
   Genes: MetaCyc_YBR029C_MONOMER

399. MNXR63935_i, EC 2.5.1.75
   Dimethylallyl diphosphate + polynucleotide ⇌ diphosphate(3-) + a tRNA containing N6-dimethylallyladenosine  (intracellular)
   Genes: MetaCyc_YOR274W_MONOMER

400. RXN66-483
   a 2-methyl branched 2,3,4-saturated fatty acid: + CoA + ATP ⇌ a 2-methyl branched 2,3,4-saturated fatty acyl-CoA: + diphosphate(3-) + AMP  (intracellular)

401. MNXR55353_i, EC 6.2.1.3
   diphosphate(3-) + (Z)-15-tetracosenoyl-CoA + AMP ⇌ CoA + ATP + nervonate  (intracellular)
   Genes: MetaCyc_YIL009W_MONOMER or MetaCyc_YOR317W_MONOMER or MetaCyc_YMR246W_MONOMER or MetaCyc_YER015W_MONOMER

402. MNXR37284_i, EC 6.5.1.3
   ATP + ribonucleotide ⇌ diphosphate(3-) + AMP + ribonucleotide  (intracellular)
   Genes: MetaCyc_G3O_31543_MONOMER

403. Deoxynucleoside triphosphate:DNA deoxynucleotidyltransferase, EC 2.7.7.31, 2.7.7.49, 2.7.7.7
   2'-deoxyribonucleoside triphosphate + DNA ⇌ diphosphate(3-) + DNA  (intracellular)
   Genes: MetaCyc_G3O_34063_MONOMER or MetaCyc_G3O_34302_MONOMER or MetaCyc_G3O_33807_MONOMER or MetaCyc_G3O_33130_MONOMER or MetaCyc_G3O_33258_MONOMER or MetaCyc_G3O_31545_MONOMER or MetaCyc_G3O_31652_MONOMER or MetaCyc_G3O_30173_MONOMER or MetaCyc_G3O_29505_MONOMER or MetaCyc_G3O_29721_MONOMER or MetaCyc_G3O_29960_MONOMER or MetaCyc_G3O_29329_MONOMER or MetaCyc_G3O_29198_MONOMER or MetaCyc_G3O_32402_MONOMER

404. MNXR36846_i, EC 3.1.11.2
   DNA ⇌ DNA + a nucleoside monophosphate  (intracellular)
   Genes: MetaCyc_G3O_33836_MONOMER

405. 3',5'-Cyclic-nucleotide 5'-nucleotidohydrolase, EC 3.1.4.17
   H(+) + a nucleoside monophosphate ⇌ a nucleoside 3',5'-cyclic phosphate + H2O  (intracellular)
   Genes: MetaCyc_YGR247W_MONOMER or MetaCyc_YOR360C_MONOMER or MetaCyc_YGL248W_MONOMER

406. MNXR62054_i, EC 3.6.1.9
   H2O + a dinucleotide (nucleic acid) ⇌ 2 H(+) + 2 a nucleoside monophosphate  (intracellular)
   Genes: MetaCyc_G3O_30141_MONOMER or MetaCyc_G3O_29341_MONOMER

407. MNXR61655_i, EC 3.1.26.4
   H2O + a RNA-DNA hybrid ⇌ DNA + a nucleoside monophosphate  (intracellular)
   Genes: MetaCyc_G3O_33101_MONOMER or MetaCyc_G3O_30941_MONOMER or MetaCyc_G3O_29844_MONOMER

408. MNXR37948_i, EC 3.1.11.-
   DNA ⇌ a nucleoside monophosphate  (intracellular)
   Genes: MetaCyc_G3O_31545_MONOMER

409. MNXR61738_i, EC 3.2.2.21
   DNA + an alkylated nucleobase ⇌ an alkylated DNA + H2O  (intracellular)
   Genes: MetaCyc_G3O_30303_MONOMER

410. MNXR61601_i, EC 2.5.1.20
   poly-cis-polyprenyl diphosphate + Isopentenyl diphosphate ⇌ diphosphate(3-) + poly-cis-polyprenyl diphosphate  (intracellular)
   Genes: MetaCyc_YMR101C_MONOMER or MetaCyc_YBR002C_MONOMER

411. MNXR63845_i, EC 2.5.1.87
   H(+) + Farnesyl diphosphate + 13 Isopentenyl diphosphate ⇌ 13 diphosphate(3-) + hexadecaprenyl diphosphate  (intracellular)

412. MNXR62670_i, EC 6.2.1.3
   2 H(+) + 3-oxocholest-4-en-26-oate + CoA + ATP ⇌ diphosphate(3-) + AMP + 3-oxocholest-4-en-26-oyl-CoA  (intracellular)
   Genes: MetaCyc_YIL009W_MONOMER or MetaCyc_YOR317W_MONOMER or MetaCyc_YMR246W_MONOMER or MetaCyc_YER015W_MONOMER

413. MNXR61608_i, EC 2.7.1.143
   H(+) + a purine mononucleotide + phosphate ⇌ diphosphate(3-) + purine ribonucleoside  (intracellular)

414. MNXR37237_i, EC 2.4.2.1
   purine ribonucleoside + phosphate ⇌ alpha-D-ribose 1-phosphate(2-) + purine nucleobase  (intracellular)
   Genes: MetaCyc_YLR209C_MONOMER

415. MNXR37677_i, EC 2.4.2.1
   purine ribonucleoside + arsenate(2-) ⇌ ribose-1-arsenate + purine nucleobase  (intracellular)
   Genes: MetaCyc_YLR209C_MONOMER

416. RXN3O-205
   beta-D-ribosylnicotinate + phosphate ⇌ nicotinate + alpha-D-ribose 1-phosphate(2-) + H(+)  (intracellular)

417. RXN3O-214
   beta-D-ribosylnicotinate + H2O ⇌ aldehydo-D-ribose + nicotinate + H(+)  (intracellular)

418. MNXR62118_i, EC 2.7.1.15
   H(+) + ADP + D-ribose 5-phosphate ⇌ aldehydo-D-ribose + ATP  (intracellular)
   Genes: MetaCyc_YCR036W_MONOMER

419. MNXR5507_i, EC 3.2.2.-
   H2O + cytidine ⇌ aldehydo-D-ribose + cytosine  (intracellular)
   Genes: MetaCyc_YDR400W_MONOMER

420. MNXR6175_i, EC 3.2.2.3
   H2O + uridine ⇌ uracil + aldehydo-D-ribose  (intracellular)
   Genes: MetaCyc_YDR400W_MONOMER

421. MNXR23282_i, EC 3.2.2.-
   H(+) + aldehydo-D-ribose + nicotinamide ⇌ beta-nicotinamide D-riboside + H2O  (intracellular)
   Genes: MetaCyc_YDR400W_MONOMER

422. RXN3O-131
   beta-nicotinamide D-riboside + phosphate ⇌ nicotinamide + alpha-D-ribose 1-phosphate(2-) + H(+)  (intracellular)

423. MNXR24255_i
   beta-D-ribose ⇌ aldehydo-D-ribose  (intracellular)

424. MNXR24137_i, EC 3.2.2.27
   uracil + an AP(apurinic or apyrimidinic) site created by glycosylic bond cleavage ⇌ a DNA with uracil  (intracellular)
   Genes: MetaCyc_G3O_32624_MONOMER

425. RXN3O-314
   2'-deoxycytidine + H2O ⇌ cytosine + 2-deoxy-D-ribose  (intracellular)

426. MNXR2015_i, EC 6.2.1.3
   diphosphate(3-) + AMP + linoleoyl-CoA(4-) ⇌ CoA + linoleate + ATP  (intracellular)
   Genes: MetaCyc_YIL009W_MONOMER or MetaCyc_YOR317W_MONOMER or MetaCyc_YMR246W_MONOMER or MetaCyc_YER015W_MONOMER

427. MNXR63699_i, EC 2.5.1.20
   rubber particle + Isopentenyl diphosphate ⇌ diphosphate(3-) + rubber particle  (intracellular)
   Genes: MetaCyc_YMR101C_MONOMER or MetaCyc_YBR002C_MONOMER

428. MNXR2041_i, EC 6.2.1.2, 6.2.1.3
   diphosphate(3-) + AMP + octanoyl-CoA(4-) ⇌ CoA + ATP + octanoate  (intracellular)
   Genes: MetaCyc_YOR317W_MONOMER or MetaCyc_YMR246W_MONOMER or MetaCyc_YIL009W_MONOMER or MetaCyc_YER015W_MONOMER or MetaCyc_YBR041W_MONOMER

429. MNXR63877_i
   ATP + octanoate + lipoylprotein ⇌ diphosphate(3-) + AMP + a [lipoyl-carrier protein] N6-octanoyl-L-lysine  (intracellular)

430. MNXR63990_i, EC 2.8.1.8
   2 5'-deoxyadenosine + 2 L-methionine zwitterion + a [lipoyl-carrier protein] N6-lipoyl-L-lysine ⇌ 2 S-adenosyl-L-methionine + a [lipoyl-carrier protein] N6-octanoyl-L-lysine + 2 hydrogen sulfide  (intracellular)
   Genes: MetaCyc_YOR196C_MONOMER

431. MNXR63989_i, EC 2.3.1.181
   an octanoyl-[acp] + lipoylprotein ⇌ a [lipoyl-carrier protein] N6-octanoyl-L-lysine + holo-[acyl-carrier protein]  (intracellular)
   Genes: MetaCyc_YLR239C_MONOMER

432. MNXR37885_i, EC 2.3.1.41
   CO(2) + a 3-oxo-palmitoyl-[acp] + holo-[acyl-carrier protein] ⇌ a myristoyl-[acp] + a malonyl-[acp]  (intracellular)
   Genes: MetaCyc_YPL231W_MONOMER

433. MNXR63797_i, EC 2.3.1.41
   H(+) + a myristoyl-[acp] + malonyl-CoA ⇌ CoA + CO(2) + a 3-oxo-palmitoyl-[acp]  (intracellular)
   Genes: MetaCyc_YER061C_MONOMER

434. MNXR23882_i, EC 1.1.1.100
   H(+) + NADPH + a 3-oxo-palmitoyl-[acp] ⇌ an (R)-3-hydroxypalmitoyl-[acp] + NADP(+)  (intracellular)

435. MNXR20008_i, EC 4.2.1.59
   H2O + a trans hexadecenoyl-[acp] ⇌ an (R)-3-hydroxypalmitoyl-[acp]  (intracellular)
   Genes: MetaCyc_YKL182W_MONOMER

436. MNXR62733_i, EC 1.1.1.100
   H(+) + NADPH + 3-oxo-eicosatrienoyl-CoA ⇌ NADP(+) + 3-hydroxy-eicosatrienoyl-CoA  (intracellular)
   Genes: MetaCyc_YKL055C_MONOMER

437. MNXR64031_i, EC 1.1.1.100
   H(+) + a cis,cis-delta13,25-3-oxo-C44:2-[acp] + NADPH ⇌ a cis,cis-delta13,25-3-hydroxyC44:2-[acp] + NADP(+)  (intracellular)
   Genes: MetaCyc_YKL055C_MONOMER

438. MNXR64058_i, EC 1.1.1.100
   H(+) + a cis,cis-delta5,17-3-oxo-C36:2-[acp] + NADPH ⇌ a cis,cis-delta5,17-3-hydroxyC36:2[acp] + NADP(+)  (intracellular)
   Genes: MetaCyc_YKL055C_MONOMER

439. Enoyl-[acyl-carrier-protein] reductase [NADH]
   a trans-octadec-2-enoyl-[acp] + NADPH + H(+) ⇌ a stearoyl-[acp] + NADP(+)  (intracellular)
   Genes: MetaCyc_YKL182W_MONOMER

440. RXN3O-5304
   a stearoyl-[acp] + CoA ⇌ stearoyl-CoA(4-) + holo-[acyl-carrier protein]  (intracellular)
   Genes: MetaCyc_YKL182W_MONOMER

441. MNXR37887_i, EC 3.1.2.14
   H2O + a palmitoyl-[acp] ⇌ H(+) + palmitate + holo-[acyl-carrier protein]  (intracellular)

442. RXN3O-9780
   a palmitoyl-[acp] + CoA ⇌ palmitoyl-CoA + holo-[acyl-carrier protein]  (intracellular)
   Genes: MetaCyc_YKL182W_MONOMER

443. MNXR37316_i, EC 2.3.1.41
   a 3-oxo-cis-Δ9-hexadecenoyl-[acp] + CO(2) + holo-[acyl-carrier protein] ⇌ a cis-Δ7-tetradecenoyl-[acp] + a malonyl-[acp]  (intracellular)
   Genes: MetaCyc_YER061C_MONOMER

444. MNXR64009_i, EC 2.3.1.41
   a cis-delta17-C36:1-[acp] + a malonyl-[acp] ⇌ a cis-delta19-3-oxo-C38:1-[acp] + CO(2) + holo-[acyl-carrier protein]  (intracellular)
   Genes: MetaCyc_YER061C_MONOMER

445. MNXR64012_i, EC 1.1.1.100
   H(+) + a cis-delta19-3-oxo-C38:1-[acp] + NADPH ⇌ a cis-delta19-3-hydroxyC38:1-[acp] + NADP(+)  (intracellular)

446. MNXR23868_i, EC 1.1.1.100
   H(+) + NADPH + a 3-oxo-octanoyl-[acp] ⇌ a (R)-3-hydroxyoctanoyl-[acp] + NADP(+)  (intracellular)

447. MNXR20007_i, EC 4.2.1.59
   H2O + a trans oct-2-enoyl-[acp] ⇌ a (R)-3-hydroxyoctanoyl-[acp]  (intracellular)
   Genes: MetaCyc_YKL182W_MONOMER

448. MNXR64035_i, EC 1.1.1.100
   H(+) + a cis-delta9-3-oxo-C28:1-[acp] + NADPH ⇌ a cis-delta9-3-hydroxyC28:1-[acp] + NADP(+)  (intracellular)

449. MNXR24442_i, EC 1.1.1.100
   NADPH + a 3-oxo-behenoyl-[acp] ⇌ NADP(+) + a (R)-3-hydroxybehenoyl-[acp]  (intracellular)
   Genes: MetaCyc_YKL055C_MONOMER

450. MNXR24505_i, EC 4.2.1.-
   H2O + a trans-docos-2-enoyl-[acp] ⇌ a (R)-3-hydroxybehenoyl-[acp]  (intracellular)

451. MNXR23871_i, EC 1.1.1.100
   H(+) + NADPH + a 3-oxo-decanoyl-[acp] ⇌ NADP(+) + an (R)-3-hydroxydecanoyl-[acp]  (intracellular)

452. MNXR20342_i, EC 4.2.1.59
   H2O + a trans-Δ2-decenoyl-[acp] ⇌ an (R)-3-hydroxydecanoyl-[acp]  (intracellular)
   Genes: MetaCyc_YKL182W_MONOMER

453. MNXR23892_i, EC 1.1.1.100
   H(+) + a 3-oxo-cis-vaccenoyl-[acp] + NADPH ⇌ a (R)-3-hydroxy-cis-vaccenoyl-[acp] + NADP(+)  (intracellular)

454. MNXR23893_i, EC 4.2.1.59
   a (R)-3-hydroxy-cis-vaccenoyl-[acp] ⇌ a cis-vaccen-2-enoyl-[acp] + H2O  (intracellular)

455. MNXR64039_i, EC 1.1.1.100
   H(+) + a cis-delta13-3-oxo-C32:1-[acp] + NADPH ⇌ a cis-delta13-3-hydroxyC32:1-[acp] + NADP(+)  (intracellular)

456. MNXR64073_i, EC 1.1.1.100
   H(+) + a cis,cis-delta9,27-3-oxo-C46:2-[acp] + NADPH ⇌ a cis,cis-delta9,27-3-hydroxyC46:2-[acp] + NADP(+)  (intracellular)
   Genes: MetaCyc_YKL055C_MONOMER

457. MNXR19616_i, EC 1.1.1.100
   H(+) + NADPH + a 3-oxoacyl-[acp] ⇌ NADP(+) + a (3R)-3-hydroxyacyl-[acyl-carrier protein]  (intracellular)
   Genes: MetaCyc_YPL231W_MONOMER or MetaCyc_YKL055C_MONOMER

458. MNXR19611_i, EC 4.2.1.59
   H2O + a trans-2-enoyl-[acyl-carrier protein] ⇌ a (3R)-3-hydroxyacyl-[acyl-carrier protein]  (intracellular)
   Genes: MetaCyc_YKL182W_MONOMER

459. MNXR23932_i, EC 1.1.1.100
   H(+) + a 3-oxo-stearoyl-[acp] + NADPH ⇌ a (R)-3-hydroxystearoyl-[acp] + NADP(+)  (intracellular)

460. MNXR23933_i, EC 4.2.1.59
   a trans-octadec-2-enoyl-[acp] + H2O ⇌ a (R)-3-hydroxystearoyl-[acp]  (intracellular)
   Genes: MetaCyc_YKL182W_MONOMER

461. MNXR64017_i, EC 1.1.1.100
   H(+) + a cis,cis-delta15,33-3-oxo-C52:2-[acp] + NADPH ⇌ a cis,cis-delta15,33-3-hydroxy C52:2-[acp] + NADP(+)  (intracellular)
   Genes: MetaCyc_YKL055C_MONOMER

462. MNXR64079_i, EC 1.1.1.100
   H(+) + a cis,cis-delta17,29-3-oxo-C48:2-[acp] + NADPH ⇌ a cis,cis-delta17,29-3-hydroxyC48:2-[acp] + NADP(+)  (intracellular)
   Genes: MetaCyc_YKL055C_MONOMER

463. MNXR23861_i, EC 1.1.1.100
   H(+) + NADPH + an acetoacetyl-[acp] ⇌ NADP(+) + a (R)-3-hydroxybutanoyl-[acp]  (intracellular)
   Genes: MetaCyc_YKL055C_MONOMER or MetaCyc_YPL231W_MONOMER

464. MNXR20006_i, EC 4.2.1.59
   H2O + a crotonyl-[acp] ⇌ a (R)-3-hydroxybutanoyl-[acp]  (intracellular)
   Genes: MetaCyc_YKL182W_MONOMER

465. MNXR64051_i, EC 1.1.1.100
   H(+) + a cis-delta15-3-oxo-C34:1-[acp] + NADPH ⇌ a cis-delta15-3-hydroxyC34:1-[acp] + NADP(+)  (intracellular)

466. MNXR64085_i, EC 1.1.1.100
   H(+) + a cis,cis-delta11,29-3-oxo-C48:2-[acp] + NADPH ⇌ a cis,cis-delta11,29-3-hydroxy C48:2-[acp] + NADP(+)  (intracellular)
   Genes: MetaCyc_YKL055C_MONOMER

467. MNXR20331_i, EC 1.3.1.10
   H(+) + a trans-2-enoyl-[acyl-carrier protein] + NADPH ⇌ NADP(+) + a 2,3,4-saturated fatty acyl-[acp]  (intracellular)
   Genes: MetaCyc_YKL182W_MONOMER

468. MNXR36837_i, EC 2.3.1.41
   CO(2) + a 3-oxoacyl-[acp] + holo-[acyl-carrier protein] ⇌ a 2,3,4-saturated fatty acyl-[acp] + a malonyl-[acp]  (intracellular)
   Genes: MetaCyc_YPL231W_MONOMER or MetaCyc_YER061C_MONOMER

469. MNXR36778_i, EC 2.3.1.179
   a 3-oxo-cis-vaccenoyl-[acp] + CO(2) + holo-[acyl-carrier protein] ⇌ a palmitoleoyl-[acp] + a malonyl-[acp]  (intracellular)

470. MNXR64045_i, EC 2.3.1.41
   a cis-delta5-C24:1-[acp] + a malonyl-[acp] ⇌ a cis-delta7-3-oxo-C26:1-[acp] + CO(2) + holo-[acyl-carrier protein]  (intracellular)
   Genes: MetaCyc_YER061C_MONOMER

471. MNXR64052_i, EC 1.1.1.100
   H(+) + a cis-delta7-3-oxo-C26:1-[acp] + NADPH ⇌ a cis-delta7-3-hydroxyC26:1-[acp] + NADP(+)  (intracellular)

472. MNXR23880_i, EC 1.3.1.39
   H(+) + NADPH + a trans tetradec-2-enoyl-[acp] ⇌ NADP(+) + a myristoyl-[acp]  (intracellular)
   Genes: MetaCyc_YKL182W_MONOMER

473. RXN3O-8214
   CoA + a myristoyl-[acp] ⇌ holo-[acyl-carrier protein] + myristoyl-CoA(4-)  (intracellular)
   Genes: MetaCyc_YKL182W_MONOMER

474. MNXR37413_i, EC 2.3.1.41
   a 3-oxo-pimelyl-[acp] methyl ester + CO(2) + holo-[acyl-carrier protein] ⇌ a glutaryl-[acp] methyl ester + a malonyl-[acp]  (intracellular)
   Genes: MetaCyc_YER061C_MONOMER

475. MNXR37884_i, EC 2.3.1.41
   CO(2) + a 3-oxo-myristoyl-[acp] + holo-[acyl-carrier protein] ⇌ a dodecanoyl-[acp] + a malonyl-[acp]  (intracellular)
   Genes: MetaCyc_YPL231W_MONOMER

476. Hexadecanoyl-[acyl-carrier-protein]:malonyl-[acyl-carrier-protein]  C-acyltransferase
   a palmitoyl-[acp] + a malonyl-[acp] ⇌ a 3-oxo-stearoyl-[acp] + CO(2) + holo-[acyl-carrier protein]  (intracellular)
   Genes: MetaCyc_YPL231W_MONOMER

477. MNXR63788_i, EC 2.3.1.41
   H(+) + a palmitoyl-[acp] + malonyl-CoA ⇌ a 3-oxo-stearoyl-[acp] + CoA + CO(2)  (intracellular)
   Genes: MetaCyc_YER061C_MONOMER

478. MNXR22886_i, EC 4.1.1.72
   H(+) + 3-methyl-2-oxobutanoate ⇌ CO(2) + isobutyraldehyde  (intracellular)
   Genes: MetaCyc_MONOMER3O_117 or MetaCyc_YLR134W_MONOMER or MetaCyc_YGR087C_MONOMER

479. MNXR63429_i, EC 4.1.1.-
   H(+) + ferulate ⇌ 2-methoxy-4-vinylphenol + CO(2)  (intracellular)
   Genes: MetaCyc_G3O_30047_MONOMER or MetaCyc_YDR538W_MONOMER

480. (3S)-3-Methyl-2-oxopentanoate carboxy-lyase, EC 4.1.1.72
   H(+) + (S)-3-methyl-2-oxovalerate ⇌ CO(2) + 2-methylbutanal  (intracellular)
   Genes: MetaCyc_MONOMER3O_409 or MetaCyc_MONOMER3O_398 or MetaCyc_MONOMER3O_117 or MetaCyc_YLR134W_MONOMER or MetaCyc_YGR087C_MONOMER

481. MNXR24703_i
   H2O + 2-carboxylate-4-methyl-5-beta-(ethyl adenosine 5-diphosphate) thiazole ⇌ H(+) + CO(2) + AMP + 4-methyl-5-(2-phosphonatooxyethyl)thiazole(2-)  (intracellular)
   Genes: MetaCyc_MONOMER3O_153

482. MNXR61836_i, EC 2.3.1.37
   H(+) + glycine + succinyl-CoA ⇌ CoA + CO(2) + 5-aminolevulinate  (intracellular)
   Genes: MetaCyc_YDR232W_MONOMER

483. MNXR24112_i, EC 1.2.4.1
   H(+) + pyruvate + a [pyruvate dehydrogenase E2 protein] N6-lipoyl-L-lysine ⇌ CO(2) + a [pyruvate dehydrogenase E2 protein] N6-S-acetyldihydrolipoyl-L-lysine  (intracellular)
   Genes: MetaCyc_YBR221C_MONOMER or MetaCyc_YER178W_MONOMER

484. MNXR62612_i
   Thiamine diphosphate + a [pyruvate dehydrogenase E2 protein] N6-S-acetyldihydrolipoyl-L-lysine ⇌ a [pyruvate dehydrogenase E2 protein] N6-lipoyl-L-lysine + 2-Hydroxyethyl-ThPP  (intracellular)

485. 2-Acetolactate pyruvate-lyase (carboxylating), EC 2.2.1.6
   pyruvate + 2-Hydroxyethyl-ThPP ⇌ H(+) + 2-acetyllactate + Thiamine diphosphate  (intracellular)
   Genes: ILV6 [YCL009C] or ILV2 [YMR108W]

486. MNXR57101_i, EC 2.7.6.2
   H(+) + AMP + Thiamine diphosphate ⇌ ATP + thiamine(1+)  (intracellular)
   Genes: MetaCyc_YOR143C_MONOMER

487. MNXR5047_i, EC 3.1.3.2
   H2O + thiamine(1+) monophosphate(2-) ⇌ thiamine(1+) + phosphate  (intracellular)
   Genes: MetaCyc_G3O_29451_MONOMER or MetaCyc_YHR215W_MONOMER or MetaCyc_YAR071W_MONOMER or MetaCyc_YBR093C_MONOMER or MetaCyc_YBR092C_MONOMER

488. MNXR63794_i, EC 2.3.1.41
   H(+) + an octanoyl-[acp] + malonyl-CoA ⇌ CoA + CO(2) + a 3-oxo-decanoyl-[acp]  (intracellular)
   Genes: MetaCyc_YER061C_MONOMER